Tropane, piperidine and pyridine alkaloid biosynthesis in Catenulispora acidiphila (strain DSM 44928 / NRRL B-24433 / NBRC 102108 / JCM 14897)
Subsystem of Path2Models BMID000000141740, a genome-scale metabolic model of Catenulispora acidiphila (strain DSM 44928 / NRRL B-24433 / NBRC 102108 / JCM 14897). It holds 5 reactions and 7 genes.
The model assigns no subsystems; reactions are grouped by the KEGG pathway of their KEGG reaction, so a group may be only a fragment of its pathway. Arrows are two-way because the pipeline did not curate directions.

1. L-Phenylalanine:2-oxoglutarate aminotransferase, EC 2.6.1.1, 2.6.1.24, 2.6.1.42, 2.6.1.5, 2.6.1.57, 2.6.1.58, 2.6.1.60, 2.6.1.7, 2.6.1.9
   2-oxoglutarate + L-phenylalanine <=> keto-phenylpyruvate + L-glutamate  (intracellular)
   Genes: Caci_0158 or Caci_5729 or Caci_6030 or MetaCyc_GI6Z_917_MONOMER or MetaCyc_GI6Z_1966_MONOMER

2. L-phenylalanine:pyruvate aminotransferase, EC 2.6.1.58
   pyruvate + L-phenylalanine <=> keto-phenylpyruvate + L-alanine zwitterion  (intracellular)
   Genes: Caci_0158 or Caci_5729 or Caci_6030

3. (S)-2-Amino-6-oxohexanoate hydro-lyase (spontaneous), EC 1.4.1.18
   H(+) + H2O + L-1-piperideine-6-carboxylate <=> allysine zwitterion  (intracellular)

4. primary-amine oxidase, EC 1.4.3.21, 1.4.3.6
   H(+) + NH4(+) + 1-methylpyrrolinium + hydrogen peroxide <=> H(+) + N-methylputrescinium(2+) + dioxygen  (intracellular)
   Genes: Caci_2627

5. primary-amine oxidase, EC 1.4.3.21
   H(+) + H2O + dioxygen + cadaverine <=> H(+) + NH4(+) + hydrogen peroxide + 5-aminopentanal  (intracellular)
   Genes: Caci_2627 or MetaCyc_GI6Z_2653_MONOMER